A KEGG organism pathway
Organism: Paenarthrobacter sp. YJN-D (Prokaryotes > Bacteria > Actinomycetota > Paenarthrobacter)
Derived from the reference map by orthology, which does not show that the pathway is active here.
Only part of this genome's gene assignments is listed here.

## Reactions
- Acetyl-CoA => Malonyl-CoA. ATP + Acetyl-CoA + HCO3- <=> ADP + Orthophosphate + Malonyl-CoA (R00742, EC 6.4.1.2). Catalysed by acetyl-CoA/propionyl-CoA/long-chain acyl-CoA carboxylase, biotin carboxylase, biotin carboxyl carrier protein: HMI60_00300, HMI60_10830.
- Malonyl-CoA + Acyl-carrier protein => Malonyl-[acyl-carrier protein]. Malonyl-CoA + Acyl-carrier protein <=> CoA + Malonyl-[acyl-carrier protein] (R01626, EC 2.3.1.39). Catalysed by [acyl-carrier-protein] S-malonyltransferase: HMI60_04605.
- Very-long-chain acyl-CoA => Very-long-chain alpha-carboxyacyl-CoA. ATP + Very-long-chain acyl-CoA + HCO3- <=> ADP + Orthophosphate + Very-long-chain alpha-carboxyacyl-CoA (R13256, EC 6.4.1.-). Catalysed by acetyl-CoA/propionyl-CoA/long-chain acyl-CoA carboxylase, biotin carboxylase, biotin carboxyl carrier protein: HMI60_00300, HMI60_10830; propionyl-CoA/long-chain acyl-CoA carboxylase carboxyl transferase subunit: HMI60_10870.
- Apo-[acyl-carrier protein] => Acyl-carrier protein. CoA + Apo-[acyl-carrier protein] <=> Adenosine 3',5'-bisphosphate + Acyl-carrier protein (R01625, EC 2.7.8.7). Catalysed by holo-[acyl-carrier protein] synthase: HMI60_14035.

The pathway described above: Mycolic acid biosynthesis - Paenarthrobacter sp. YJN-D
KEGG pathway payn00074
Class: Metabolism > Lipid metabolism
